AGORA2 Eubacterium siraeum DSM 15702: Biotin metabolism
Organism: Eubacterium siraeum DSM 15702
4 reactions and 5 genes.

1. 8-amino-7-oxononanoate synthase (AOXSr), EC 2.3.1.47
   L-alanine + proton + Pimeloyl-CoA <-> 8-Amino-7-oxononanoate + Carbon dioxide + Coenzyme A  (cytosol)
   MetaNetX MNXR733

2. adenosylmethionine-8-amino-7-oxononanoate transaminase (AMAOTr), EC 2.6.1.62
   8-Amino-7-oxononanoate + S-Adenosyl-L-methionine <-> S-Adenosyl-4-methylthio-2-oxobutanoate + 7,8-Diaminononanoate  (cytosol)
   Genes: 428128.7.1569.peg
   MetaNetX MNXR700

3. biotin-[acetyl-CoA-carboxylase] ligase, irreversible (BACCLi), EC 6.2.1.11, 6.3.4.9, 6.3.4.10, 6.3.4.11, 6.3.4.15
   Biotinyl-5-AMP + Diphosphate -> ATP + Biotin + proton  (cytosol)
   Genes: 428128.7.peg.341 or 428128.7.peg.613
   MetaNetX MNXR934

4. biotin-carboxyl-carrier-protein:carbon-dioxide ligase (ADP-forming) (BTNCLi)
   Holocarboxylase (biotin covalent bound to Lys residue of apoC) + ATP + Bicarbonate -> ADP + Carboxybiotin-carboxyl-carrier protein + proton + hydrogenphosphate  (cytosol)
   Genes: (428128.7.peg.1600 and 428128.7.peg.1602 and 428128.7.peg.341) or (428128.7.peg.1600 and 428128.7.peg.1602 and 428128.7.peg.613)